imm904_new (hongzhonglu/Unified_Yeast_GEMs_Database), a genome-scale metabolic model of Saccharomyces cerevisiae S288C: subsystems with one or two reactions
The model file names no subsystems; reactions are grouped by the subsystem or pathway that their identifiers have in BiGG, VMH, KEGG or MetaCyc, so a group may be only a fragment of its pathway.

- 2 Hydroxybutyrate + NAD+ <-> 2 Oxobutanoate + H + Nicotinamide adenine dinucleotide reduced in the cytosol. 2 HydroxybutyrateNAD oxidoreductase (EC 1.1.1.27), no gene assigned.
Subsystem: Propanoate metabolism

- 4 Aminobenzoate [cytosol] <-> 4 Aminobenzoate [extra_organism]. 4 Aminobenzoate mitochondrial transport via diffusion, no gene assigned.
Subsystem: Transport of unknown mechanism

- 2 Oxoadipate + L Glutamate <-> L 2 Aminoadipate + 2 Oxoglutarate in the cytosol. 2 aminoadipate transaminase (EC 2.6.1.39), no gene assigned.
Subsystem: Lysine metabolism

- Acetyl CoA + ATP + Bicarbonate <-> ADP + H + Malonyl CoA + Phosphate in the mitochondria. Acetyl Coa carboxylase mitochondrial (EC 6.4.1.2), encoded by HFA1 [YMR207C].
Subsystem: Fatty acid synthesis

- Acetyl CoA + D Glucosamine 6 phosphate <-> N Acetyl D glucosamine 6 phosphate + CoA + H in the cytosol. N acetylglucosamine 6 phosphate synthase (EC 2.3.1.4), encoded by GNA1 [YFL017C].
- N Acetyl D glucosamine 6 phosphate <-> N Acetyl D glucosamine 1 phosphate in the cytosol. phosphoacetylglucosamine mutase (EC 5.4.2.3), encoded by PCM1 [YEL058W].
Subsystem: Aminosugars metabolism

- acyl carrier protein + Acetyl CoA <-> Acetyl ACP + CoA in the cytosol. Acetyl CoA ACP transacylase (EC 2.3.1.-, 2.3.1.179, 2.3.1.180), encoded by FAS1 [YKL182W] and FAS2 [YPL231W].
- acyl carrier protein + Malonyl CoA <-> CoA + Malonyl acyl carrier protein in the cytosol. Malonyl CoA ACP transacylase (EC 2.3.1.-, 2.3.1.0, 2.3.1.39), encoded by FAS1 [YKL182W] and FAS2 [YPL231W].
Subsystem: Membrane Lipid Metabolism

- 5 amino 1 5 phospho D ribosyl imidazole + CO2 <-> 5 amino 1 5 phospho D ribosyl imidazole 4 carboxylate + H in the cytosol. phosphoribosylaminoimidazole carboxylase (EC 4.1.1.21), encoded by ADE2 [YOR128C].
Subsystem: IMP Biosynthesis

- D Arabinose + NADP+ -> D Arabinono 1 4 lactone + H + Nicotinamide adenine dinucleotide phosphate reduced in the cytosol. D arabinose 1 dehydrogenase NADP (EC 1.1.1.117), encoded by ARA1 [YBR149W].
- D Arabinono 1 4 lactone + O2 <-> D erythro Ascorbate + Hydrogen peroxide in the cytosol. D arabinono 1 4 lactone oxidase (EC 1.1.3.37), encoded by ALO1 [YML086C].
Subsystem: Arabinose Metabolism

- L Arabinose + H + Nicotinamide adenine dinucleotide phosphate reduced -> L Arabinitol + NADP+ in the cytosol. arabinose reductase (EC 1.1.1.2, 1.1.1.21), encoded by GRE3 [YHR104W].
- NAD+ + Xylitol -> H + Nicotinamide adenine dinucleotide reduced + D Xylulose in the cytosol. xylitol dehydrogenase D xyulose forming (EC 1.1.1.14, 1.1.1.9), encoded by XYL2 [YLR070C].
Subsystem: Pentose and glucuronate interconversions

- L Asparagine + H2O -> L Aspartate + Ammonium in the extra_organism. L asparaginase extracellular (EC 3.5.1.1, 3.5.1.38, 3.5.5.4), encoded by ASP3-4 [YLR160C] or ASP3-3 [YLR158C] or ASP3-2 [YLR157C] or ASP3-1 [YLR155C].
Subsystem: Asparagine metabolism

- ATP + H2O -> ADP + H + Phosphate in the cytosol. ATP maintenance requirement (EC 3.6.1.15, 3.6.1.3, 3.6.1.5), no gene assigned.
Subsystem: Biomass and maintenance functions

- ATP + Biotin + H -> Biotinyl 5 AMP + Diphosphate in the cytosol. biotin acetyl CoA carboxylase ligase (EC 6.2.1.11, 6.3.4.10, 6.3.4.11), encoded by BPL1 [YDL141W].
Subsystem: Biotin metabolism

- R R 2 3 Butanediol + NAD+ <-> R Acetoin + H + Nicotinamide adenine dinucleotide reduced in the cytosol. R R butanediol dehydrogenase (EC 1.1.1.4), encoded by BDH1 [YAL060W].
- CO2 + H2O <-> H + Bicarbonate in the cytosol. HCO3 equilibration reaction (EC 4.2.1.1), no gene assigned.
Subsystem: Butanoate metabolism

- Ergosta 5 7 22 24 28 tetraen 3beta ol + H + Nicotinamide adenine dinucleotide phosphate reduced -> Ergosterol + NADP+ in the endoplasmic_Reticulum. C s24 sterol reductase endoplamic reticular (EC 1.3.1.71), encoded by ERG4 [YGL012W].
Subsystem: Steroid biosynthesis

- 2 Hydrogen peroxide -> 2 H2O + O2 in the cytosol. catalase (EC 1.11.1.21, 1.11.1.6), encoded by CTT1 [YGR088W].
Subsystem: ROS Detoxification

- Acetyl CoA + L Carnitine <-> O Acetylcarnitine + CoA in the cytosol. carnitine O acetyltransferase (EC 2.3.1.7), encoded by YAT1 [YAR035W] or YAT2 [YER024W].
Subsystem: Carnitine shuttle

- ATP + Ammonium + UTP -> ADP + CTP + 2 H + Phosphate in the cytosol. CTP synthase NH3 (EC 6.3.4.2), encoded by URA7 [YBL039C] or URA8 [YJR103W].
Subsystem: Nucleotide Metabolism

- dCMP + H2O + H <-> dUMP + Ammonium in the cytosol. dCMP deaminase (EC 3.5.4.12), encoded by DCD1 [YHR144C].
Subsystem: Pyrimidine metabolism

- Formate + NAD+ -> CO2 + Nicotinamide adenine dinucleotide reduced in the cytosol. formate dehydrogenase (EC 1.2.1.2), encoded by FDH1 [YOR388C] or FDH2 [YPL275W] or YPL276W.
Subsystem: Methane metabolism

- L Glutamate 5 semialdehyde <-> 1 Pyrroline 5 carboxylate + H2O + H in the mitochondria. L glutamate 5 semialdehyde dehydratase reversible mitochondrial, no gene assigned.
- L Glutamate 5 semialdehyde + H2O + NADP+ -> L Glutamate + 2 H + Nicotinamide adenine dinucleotide phosphate reduced in the mitochondria. D1 pyrroline 5 carboxylate dehydrogenase mitochondrial (EC 1.5.1.12), encoded by PUT2 [YHR037W].
Subsystem: Proline Metabolism

- 10 Formyltetrahydrofolate + N1 5 Phospho D ribosyl glycinamide -> N2 Formyl N1 5 phospho D ribosyl glycinamide + H + 5 6 7 8 Tetrahydrofolate in the cytosol. phosphoribosylglycinamide formyltransferase irreversible, encoded by ADE8 [YDR408C].
- 5 amino 1 5 phospho D ribosyl imidazole 4 carboxylate + L Aspartate + ATP <-> S 2 5 Amino 1 5 phospho D ribosyl imidazole 4 carboxamidosuccinate + ADP + H + Phosphate in the cytosol. phosphoribosylaminoimidazolesuccinocarboxamide synthase, encoded by ADE1 [YAR015W].
Subsystem: Purine synthesis

- Geranylgeranyl diphosphate + Isopentenyl diphosphate -> all trans Pentaprenyl diphosphate + Diphosphate in the cytosol. geranylgeranyltranstransferase (EC 2.5.1.81), no gene assigned.
Subsystem: Terpenoid backbone biosynthesis

- ATP + D Glucose -> ADP + beta D glucose 6 phosphate + H in the cytosol. Glucokinase (EC 2.7.1.2), encoded by GLK1 [YCL040W].
Subsystem: GlycolysisGluconeogenesis

- 2 Reduced glutathione + Hydrogen peroxide <-> Oxidized glutathione + 2 H2O in the cytosol. glutathione peridoxase, encoded by GRX2 [YDR513W] or GRX1 [YCL035C] or GPX2 [YBR244W] or HYR1 [YIR037W] or GPX1 [YKL026C].
- 2 Reduced glutathione + Hydrogen peroxide <-> Oxidized glutathione + 2 H2O in the mitochondria. glutathione peroxidase mitochondria (EC 1.11.1.9), encoded by GRX5 [YPL059W].
Subsystem: Glutathione metabolism

- CO2 + H2O <-> H + Bicarbonate in the nucleus. HCO3 equilibrium reaction nuclear (EC 4.2.1.1), no gene assigned.
Subsystem: --

- ATP + CoA + Itaconate <-> ADP + Itaconyl CoA + Phosphate in the mitochondria. Itaconate CoA ligase ADP forming mitochondrial (EC 6.2.1.5), encoded by LSC2 [YGR244C] and LSC1 [YOR142W].
Subsystem: C5-Branched dibasic acid metabolism

- H + Nicotinate + 5 Phospho alpha D ribose 1 diphosphate -> Nicotinate D ribonucleotide + Diphosphate in the cytosol. NAPRTase (EC 2.4.2.11), encoded by NPT1 [YOR209C].
Subsystem: Nicotinate and nicotinamide metabolism

- ATP + Bicarbonate + Pyruvate -> ADP + H + Oxaloacetate + Phosphate in the cytosol. pyruvate carboxylase (EC 6.4.1.1), encoded by PYC1 [YGL062W] or PYC2 [YBR218C].
Subsystem: TCA cycle

- O2 + Pyridoxine 5 phosphate <-> Hydrogen peroxide + Pyridoxal 5 phosphate in the cytosol. pyridoxine 5 phosphate oxidase, encoded by PDX3 [YBR035C].
- O2 + Pyridoxine <-> Hydrogen peroxide + Pyridoxal in the cytosol. pyridoxine oxidase (EC 1.1.3.12, 1.4.3.5), encoded by PDX3 [YBR035C].
Subsystem: Vitamin B6 metabolism

- H + Phenylpyruvate -> CO2 + Phenylacetaldehyde in the cytosol. Phenylpyruvate decarboxylase (EC 4.1.1.-, 4.1.1.43), encoded by PDC1 [YLR044C] or PDC5 [YLR134W] or PDC6 [YGR087C] or ARO10 [YDR380W].
Subsystem: Aromatic Compounds Degradation, Phenylacetyl CoA Catabolom

- 2 H2O + Ammonium + 0.5 O2 + Pyridoxal <-> 2 Hydrogen peroxide + Pyridoxamine in the cytosol. pyridoxal oxidase (EC 1.4.3.5), encoded by PDX3 [YBR035C].
Subsystem: Pyridoxine Metabolism

- H [cytosol] + Pyruvate [cytosol] <-> H [peroxisome] + Pyruvate [peroxisome]. pyruvate peroxisomal transport via proton symport, no gene assigned.
Subsystem: D-Alanine metabolism

- Acetyl CoA + L Serine -> O Acetyl L serine + CoA in the cytosol. serine O acetyltransferase irreversible, no gene assigned.
Subsystem: Methionine and cysteine metabolism

- Hydrogen peroxide + Reduced thioredoxin -> 2 H2O + Oxidized thioredoxin in the cytosol. hydrogen peroxide reductase thioredoxin (EC 1.11.1.15, 1.11.1.16), encoded by (TRX1 [YLR043C] and TSA2 [YDR453C]) or (TRX2 [YGR209C] and TSA2 [YDR453C]).
Subsystem: Cofactor and Prosthetic Group Metabolism

- H + Nicotinamide adenine dinucleotide phosphate reduced + D Xylose -> NADP+ + Xylitol in the cytosol. xylose reductase (EC 1.1.1.21, 1.1.1.307), encoded by GRE3 [YHR104W].
Subsystem: Xylose Metabolism